# Glycerolipid metabolism - Acinetobacter baumannii AB031
KEGG pathway abaa00561
Organism: Acinetobacter baumannii AB031 (Prokaryotes > Bacteria > other Gammaproteobacteria > Acinetobacter)
Derived from the reference map by orthology, which does not show that the pathway is active here.
Class: Metabolism > Lipid metabolism

Acylglycerol degradation (module M00098, partly present):
1) Triacylglycerol => 1,2-Diacyl-sn-glycerol. Triacylglycerol + H2O <=> 1,2-Diacyl-sn-glycerol + Fatty acid (R02250, EC 3.1.1.3). Catalysed by triacylglycerol lipase: IX88_00560.
2) 1,2-Diacyl-sn-glycerol => 1-Acylglycerol. 1,2-Diacyl-sn-glycerol + H2O <=> 1-Acylglycerol + Fatty acid (R02687, EC 3.1.1.3). Catalysed by triacylglycerol lipase: IX88_00560.
3) 1-Acylglycerol => Glycerol. Reaction R01351. No gene is listed for this step.

Further reactions:
sn-Glycerol 3-phosphate => 1-Acyl-sn-glycerol 3-phosphate. sn-Glycerol 3-phosphate + Acyl-CoA <=> 1-Acyl-sn-glycerol 3-phosphate + CoA (R00851, EC 2.3.1.15). Catalysed by glycerol-3-phosphate O-acyltransferase: IX88_00220.
1,2-Diacyl-sn-glycerol => Triacylglycerol. Triacylglycerol + CoA <=> 1,2-Diacyl-sn-glycerol + Acyl-CoA (R02251, EC 2.3.1.20). Catalysed by wax synthase / diacylglycerol O-acyltransferase: IX88_17050.
Glycerol => sn-Glycerol 3-phosphate. ATP + Glycerol <=> ADP + sn-Glycerol 3-phosphate (R00847, EC 2.7.1.30). Catalysed by glycerol kinase: glpK (IX88_16510).
1,2-Diacyl-sn-glycerol => Phosphatidate. ATP + 1,2-Diacyl-sn-glycerol <=> ADP + Phosphatidate (R02240, EC 2.7.1.107). Catalysed by diacylglycerol kinase (ATP): IX88_16475.
D-Glycerate => 2-Phospho-D-glycerate. D-Glycerate + ATP <=> 2-Phospho-D-glycerate + ADP (R08572, EC 2.7.1.165). Catalysed by glycerate 2-kinase: IX88_16235.
Glycerol <=> D-Glyceraldehyde. Glycerol + NADP+ <=> D-Glyceraldehyde + NADPH + H+ (R01041, EC 1.1.1.2). Catalysed by alcohol dehydrogenase (NADP+): IX88_11120.
